One subsystem of filtered-Reactions.tbl (DriesClose/Validation-PaRMMoSaHN), a genome-scale metabolic model of an organism or community that the file does not name: 3 reactions and 1 gene.

1. Dimethylallyl-diphosphate:isopentenyl-diphosphate, EC 2.5.1.1
   Isopentenyldiphosphate + DMAPP <=> PPi + H+ + Geranyldiphosphate  (cytosol)
   Genes: EABAIN_04610

2. Geranyl-diphosphate:isopentenyl-diphosphate geranyltrans-transferase, EC 2.5.1.10
   Isopentenyldiphosphate + Geranyldiphosphate => PPi + H+ + Farnesyldiphosphate  (cytosol)
   Genes: EABAIN_04610

3. trans,trans-Farnesyl-diphosphate:isopentenyl-diphosphate farnesyltranstransferase, EC 2.5.1.29
   Isopentenyldiphosphate + Farnesyldiphosphate => PPi + H+ + Geranylgeranyl diphosphate  (cytosol)
   Genes: EABAIN_04610

Subsystem: stellatic acid biosynthesis